De Novo Triacylglycerol Biosynthesis TG(14:1(9Z)/15:0/20:2(11Z,14Z)) (SMP0073127, PW074143)

Organism: Bos taurus
Category: Metabolic

Summary:
A triglyceride (TG, triacylglycerol, TAG, or triacylglyceride) is an ester derived from glycerol and three fatty acids. Triglycerides are the main constituents of body fat in humans and other animals, as well as vegetable fat. They are also present in the blood to enable the bidirectional transference of adipose fat and blood glucose from the liver, and are a major component of human skin oils (Wikipedia). De novo biosynthesis of triglycerides is also known as the phosphatidic acid pathway, and it is mainly associated with the liver and adipose tissue. All membrane-localized enzymes are coloured dark green in the image. First, dihydroxyacetone phosphate (or glycerone phosphate) from glycolysis is used by the cytosolic enzyme glycerol-3-phosphate dehydrogenase [NAD(+)] to synthesize sn-glycerol 3-phosphate. Second, the mitochondrial outer membrane enzyme glycerol-3-phosphate acyltransferase esterifies an acyl-group to the sn-1 position of sn-glycerol 3-phosphate to form 1-acyl-sn-glycerol 3-phosphate (lysophosphatidic acid or LPA). The next three steps are localized to the endoplasmic reticulum membrane. The enzyme 1-acyl-sn-glycerol-3-phosphate acyltransferase converts LPA into phosphatidic acid (1,2-diacyl-sn-glycerol 3-phosphate) by esterifying an acyl-group to the sn-2 position of the glycerol backbone. Next, magnesium-dependent phosphatidate phosphatase catalyzes the conversion of phosphatidic acid into diacylglycerol. Last, the enzyme diacylglycerol O-acyltransferase synthesizes triacylglycerol from diacylglycerol and a fatty acyl-CoA.

Steps:
1. NADH + Dihydroxyacetone phosphate + Hydrogen Ion => NAD + Glycerol 3-phosphate; catalyst: Glycerol-3-phosphate dehydrogenase [NAD(+)], cytoplasmic (GPD1)
2. Myristoleoyl-CoA + Glycerol 3-phosphate => Coenzyme A + LPA(14:1(9Z)/0:0); catalyst: Dihydroxyacetone phosphate acyltransferase (GNPAT)
3. Transport: LPA(14:1(9Z)/0:0) [Mitochondrial Outer Membrane] => LPA(14:1(9Z)/0:0) [Endoplasmic Reticulum Membrane]
4. Pentadecanoyl-CoA + LPA(14:1(9Z)/0:0) => Coenzyme A + PA(14:1(9Z)/15:0); catalyst: 1-acyl-sn-glycerol-3-phosphate acyltransferase alpha (AGPAT1)
5. Water + PA(14:1(9Z)/15:0) => DG(14:1(9Z)/15:0/0:0) + Phosphate; catalyst: Lipin 1 (LPIN1)
6. Eicosadienoyl-CoA + DG(14:1(9Z)/15:0/0:0) => Coenzyme A + TG(14:1(9Z)/15:0/20:2(11Z,14Z)); catalyst: Diacylglycerol O-acyltransferase 1 (DGAT1)

Linked pathways:
Glycolysis via Dihydroxyacetone phosphate

Proteins:
Glycerol-3-phosphate dehydrogenase [NAD(+)], cytoplasmic (GPD1, Q5EA88); Dihydroxyacetone phosphate acyltransferase (GNPAT, A4IF87); Lipin 1 (LPIN1, E1BPE8); Diacylglycerol O-acyltransferase 1 (DGAT1, Q8MK44); 1-acyl-sn-glycerol-3-phosphate acyltransferase alpha (AGPAT1, Q95JH2)

Metabolites:
Coenzyme A; DG(14:1(9Z)/15:0/0:0); Dihydroxyacetone phosphate; Eicosadienoyl-CoA; Glycerol 3-phosphate; Hydrogen Ion; LPA(14:1(9Z)/0:0); Myristoleoyl-CoA; NAD; NADH; PA(14:1(9Z)/15:0); Pentadecanoyl-CoA; Phosphate; TG(14:1(9Z)/15:0/20:2(11Z,14Z)); Water